Terpenoid backbone biosynthesis in an organism or community that the file does not name
Subsystem of Caccovivens_sp930979925_corn_gapFilled_adapted (ParkinsonLab/Chicken_microbiome), a genome-scale metabolic model of an organism or community that the file does not name. It holds 9 reactions.
The model file names no subsystems; reactions are grouped by the subsystem or pathway that their identifiers have in BiGG, VMH, KEGG or MetaCyc, so a group may be only a fragment of its pathway.

reaction | equation | compartment | EC | gene rule | PMID
CTP: 2-C-Methyl-D-erythritol 4-phosphate cytidylyltransferase | CTP + 2-C-methyl-D-erythritol4-phosphate <-> PPi + 4--cytidine5-diphospho-2-C-methyl-D-erythritol | cytosol | 2.7.7.60 | - | -
ATP:4-(Cytidine 5'-diphospho)-2-C-methyl-D-erythritol 2-phosphotransferase | ATP + 4--cytidine5-diphospho-2-C-methyl-D-erythritol -> H+ + ADP + 2-phospho-4--cytidine5-diphospho-2-C-methyl-D-erythritol | cytosol | 2.7.1.148 | - | -
2-Phospho-4-(cytidine 5'-diphospho)-2-C-methyl-D-erythritol CMP-lyase (cyclizing) | 2-phospho-4--cytidine5-diphospho-2-C-methyl-D-erythritol -> CMP + 2-C-methyl-D-erythritol2-4-cyclodiphosphate | cytosol | 4.6.1.12 | - | -
1-Deoxy-D-xylulose-5-phosphate isomeroreductase | NADP + 2-C-methyl-D-erythritol4-phosphate <-> H+ + NADPH + 1-deoxy-D-xylulose5-phosphate | cytosol | 1.1.1.267 | - | -
1-hydroxy-2-methyl-2-(E)-butenyl 4-diphosphate reductase (dmpp) | H2O + NAD + DMAPP -> H+ + NADH + 1-Hydroxy-2-methyl-2-butenyl 4-diphosphate | cytosol | 1.17.7.4, 1.17.1.2 | - | -
isopentenyl-diphosphate:NAD+ oxidoreductase | H+ + NADH + 1-Hydroxy-2-methyl-2-butenyl 4-diphosphate -> H2O + NAD + Isopentenyldiphosphate | cytosol | 1.17.7.4, 1.17.1.2 | - | -
Dimethylallyl-diphosphate:isopentenyl-diphosphate | Isopentenyldiphosphate + DMAPP <-> H+ + PPi + Geranyldiphosphate | cytosol | 2.5.1.1 | - | -
Geranyl-diphosphate:isopentenyl-diphosphate geranyltrans-transferase | Isopentenyldiphosphate + Geranyldiphosphate -> H+ + PPi + Farnesyldiphosphate | cytosol | 2.5.1.10 | - | -
Undecaprenyl diphosphate synthase | 8 Isopentenyldiphosphate + Farnesyldiphosphate -> 8 H+ + 8 PPi + Bactoprenyl diphosphate | cytosol | 2.5.1.31 | - | -